Cell Wall/Membrane/Envelope Metabolism in an organism or community that the file does not name
Subsystem of SRR9219960.asm1 (Gibbons-Lab/2021_microbiome_course_data), a genome-scale metabolic model of an organism or community that the file does not name. It holds 5 reactions and 5 genes.
The model file names no subsystems; reactions are grouped by the subsystem or pathway that their identifiers have in BiGG, VMH, KEGG or MetaCyc, so a group may be only a fragment of its pathway.

- H2O + 1D-myo-Inositol 1-phosphate -> Myo-Inositol + Phosphate in the cytosol. Myo-inositol 1-phosphatase, encoded by k141_178_50.
- N-Acetyl-D-glucosamine 1-phosphate + UTP + H+ -> Diphosphate + UDP-N-acetyl-D-glucosamine in the cytosol. UDP-N-acetylglucosamine diphosphorylase, encoded by k141_149_25.
- Phosphoenolpyruvate + UDP-N-acetyl-D-glucosamine -> Phosphate + UDP-N-acetyl-3-O-(1-carboxyvinyl)-D-glucosamine in the cytosol. UDP-N-acetylglucosamine 1-carboxyvinyltransferase, encoded by k141_111_11 or k141_68_2.
- ATP + 1,2-diacyl-sn-glycerol 3-phosphate (MRSA) -> ADP + H+ + Phosphatidic acid in the cytosol. Diacylglycerol kinase, encoded by k141_174_24.
- H2O + Phosphatidic acid -> 1,2-diacyl-sn-glycerol 3-phosphate (MRSA) + Phosphate in the cytosol. Phosphatidate phosphatase, no gene assigned.